The Consensus Genome-Scale Metabolic Model of Yeast (saranicolesousa/S4WC): Sphingoglycolipid metabolism (part 2 of 2)
Organism: Saccharomyces cerevisiae S288C
170 reactions and 6 genes.

reaction | equation | compartment | EC | gene rule | PMID
r_3468: IPC synthase (PI (1-16:0, 2-16:1) ceramide-2 (C26)) | ceramide-2 (C26) [Golgi] + 1-phosphatidyl-1D-myo-inositol (1-16:0, 2-16:1) [Golgi membrane] => inositol-P-ceramide B (C26) [Golgi] + diglyceride (1-16:0, 2-16:1) [Golgi membrane] | several | 2.-.-.- | KEI1 and AUR1 | 18296751, 9092515
r_0752: MIPC synthase | GDP-alpha-D-mannose + inositol-P-ceramide B (C26) => GDP + H+ + mannosylinositol phosphorylceramide B (C26) | Golgi | 2.-.-.-, 2.4.-.- | (CSG2 and CSH1) or (CSG2 and SUR1) | 12954640, 18296751
r_3388: inositolphosphotransferase (PI (1-16:0, 2-16:1) MIPC-B (C26)) | mannosylinositol phosphorylceramide B (C26) [Golgi] + 1-phosphatidyl-1D-myo-inositol (1-16:0, 2-16:1) [Golgi membrane] => inositol phosphomannosylinositol phosphoceramide B (C26) [Golgi] + diglyceride (1-16:0, 2-16:1) [Golgi membrane] | several | 2.-.-.- | IPT1 | 18296751, 9368028
r_3389: inositolphosphotransferase (PI (1-16:1, 2-16:1) MIPC-B (C26)) | mannosylinositol phosphorylceramide B (C26) [Golgi] + 1-phosphatidyl-1D-myo-inositol (1-16:1, 2-16:1) [Golgi membrane] => inositol phosphomannosylinositol phosphoceramide B (C26) [Golgi] + diglyceride (1-16:1, 2-16:1) [Golgi membrane] | several | 2.-.-.- | IPT1 | 18296751, 9368028
r_3390: inositolphosphotransferase (PI (1-18:0, 2-16:1) MIPC-B (C26)) | mannosylinositol phosphorylceramide B (C26) [Golgi] + 1-phosphatidyl-1D-myo-inositol (1-18:0, 2-16:1) [Golgi membrane] => inositol phosphomannosylinositol phosphoceramide B (C26) [Golgi] + diglyceride (1-18:0, 2-16:1) [Golgi membrane] | several | 2.-.-.- | IPT1 | 18296751, 9368028
r_3391: inositolphosphotransferase (PI (1-18:1, 2-16:1) MIPC-B (C26)) | mannosylinositol phosphorylceramide B (C26) [Golgi] + 1-phosphatidyl-1D-myo-inositol (1-18:1, 2-16:1) [Golgi membrane] => inositol phosphomannosylinositol phosphoceramide B (C26) [Golgi] + diglyceride (1-18:1, 2-16:1) [Golgi membrane] | several | 2.-.-.- | IPT1 | 18296751, 9368028
r_3392: inositolphosphotransferase (PI (1-16:0, 2-18:1) MIPC-B (C26)) | mannosylinositol phosphorylceramide B (C26) [Golgi] + 1-phosphatidyl-1D-myo-inositol (1-16:0, 2-18:1) [Golgi membrane] => inositol phosphomannosylinositol phosphoceramide B (C26) [Golgi] + diglyceride (1-16:0, 2-18:1) [Golgi membrane] | several | 2.-.-.- | IPT1 | 18296751, 9368028
r_3393: inositolphosphotransferase (PI (1-16:1, 2-18:1) MIPC-B (C26)) | mannosylinositol phosphorylceramide B (C26) [Golgi] + 1-phosphatidyl-1D-myo-inositol (1-16:1, 2-18:1) [Golgi membrane] => inositol phosphomannosylinositol phosphoceramide B (C26) [Golgi] + diglyceride (1-16:1, 2-18:1) [Golgi membrane] | several | 2.-.-.- | IPT1 | 18296751, 9368028
r_3394: inositolphosphotransferase (PI (1-18:0, 2-18:1) MIPC-B (C26)) | mannosylinositol phosphorylceramide B (C26) [Golgi] + 1-phosphatidyl-1D-myo-inositol (1-18:0, 2-18:1) [Golgi membrane] => inositol phosphomannosylinositol phosphoceramide B (C26) [Golgi] + diglyceride (1-18:0, 2-18:1) [Golgi membrane] | several | 2.-.-.- | IPT1 | 18296751, 9368028
r_3395: inositolphosphotransferase (PI (1-18:1, 2-18:1) MIPC-B (C26)) | mannosylinositol phosphorylceramide B (C26) [Golgi] + 1-phosphatidyl-1D-myo-inositol (1-18:1, 2-18:1) [Golgi membrane] => inositol phosphomannosylinositol phosphoceramide B (C26) [Golgi] + diglyceride (1-18:1, 2-18:1) [Golgi membrane] | several | 2.-.-.- | IPT1 | 18296751, 9368028
r_3469: IPC synthase (PI (1-16:1, 2-16:1) ceramide-2 (C26)) | ceramide-2 (C26) [Golgi] + 1-phosphatidyl-1D-myo-inositol (1-16:1, 2-16:1) [Golgi membrane] => inositol-P-ceramide B (C26) [Golgi] + diglyceride (1-16:1, 2-16:1) [Golgi membrane] | several | 2.-.-.- | KEI1 and AUR1 | 18296751, 9092515
r_3470: IPC synthase (PI (1-18:0, 2-16:1) ceramide-2 (C26)) | ceramide-2 (C26) [Golgi] + 1-phosphatidyl-1D-myo-inositol (1-18:0, 2-16:1) [Golgi membrane] => inositol-P-ceramide B (C26) [Golgi] + diglyceride (1-18:0, 2-16:1) [Golgi membrane] | several | 2.-.-.- | KEI1 and AUR1 | 18296751, 9092515
r_3471: IPC synthase (PI (1-18:1, 2-16:1) ceramide-2 (C26)) | ceramide-2 (C26) [Golgi] + 1-phosphatidyl-1D-myo-inositol (1-18:1, 2-16:1) [Golgi membrane] => inositol-P-ceramide B (C26) [Golgi] + diglyceride (1-18:1, 2-16:1) [Golgi membrane] | several | 2.-.-.- | KEI1 and AUR1 | 18296751, 9092515
r_3472: IPC synthase (PI (1-16:0, 2-18:1) ceramide-2 (C26)) | ceramide-2 (C26) [Golgi] + 1-phosphatidyl-1D-myo-inositol (1-16:0, 2-18:1) [Golgi membrane] => inositol-P-ceramide B (C26) [Golgi] + diglyceride (1-16:0, 2-18:1) [Golgi membrane] | several | 2.-.-.- | KEI1 and AUR1 | 18296751, 9092515
r_3473: IPC synthase (PI (1-16:1, 2-18:1) ceramide-2 (C26)) | ceramide-2 (C26) [Golgi] + 1-phosphatidyl-1D-myo-inositol (1-16:1, 2-18:1) [Golgi membrane] => inositol-P-ceramide B (C26) [Golgi] + diglyceride (1-16:1, 2-18:1) [Golgi membrane] | several | 2.-.-.- | KEI1 and AUR1 | 18296751, 9092515
r_3474: IPC synthase (PI (1-18:0, 2-18:1) ceramide-2 (C26)) | ceramide-2 (C26) [Golgi] + 1-phosphatidyl-1D-myo-inositol (1-18:0, 2-18:1) [Golgi membrane] => inositol-P-ceramide B (C26) [Golgi] + diglyceride (1-18:0, 2-18:1) [Golgi membrane] | several | 2.-.-.- | KEI1 and AUR1 | 18296751, 9092515
r_3475: IPC synthase (PI (1-18:1, 2-18:1) ceramide-2 (C26)) | ceramide-2 (C26) [Golgi] + 1-phosphatidyl-1D-myo-inositol (1-18:1, 2-18:1) [Golgi membrane] => inositol-P-ceramide B (C26) [Golgi] + diglyceride (1-18:1, 2-18:1) [Golgi membrane] | several | 2.-.-.- | KEI1 and AUR1 | 18296751, 9092515
r_3476: IPC synthase (PI (1-16:0, 2-16:1) ceramide-3 (C24)) | ceramide-3 (C24) [Golgi] + 1-phosphatidyl-1D-myo-inositol (1-16:0, 2-16:1) [Golgi membrane] => inositol-P-ceramide C (C24) [Golgi] + diglyceride (1-16:0, 2-16:1) [Golgi membrane] | several | 2.-.-.- | KEI1 and AUR1 | 18296751, 9092515
r_0753: MIPC synthase | GDP-alpha-D-mannose + inositol-P-ceramide C (C24) => GDP + H+ + mannosylinositol phosphorylceramide C (C24) | Golgi | 2.-.-.-, 2.4.-.- | (CSG2 and CSH1) or (CSG2 and SUR1) | 12954640, 18296751
r_3396: inositolphosphotransferase (PI (1-16:0, 2-16:1) MIPC-C (C24)) | mannosylinositol phosphorylceramide C (C24) [Golgi] + 1-phosphatidyl-1D-myo-inositol (1-16:0, 2-16:1) [Golgi membrane] => inositol phosphomannosylinositol phosphoceramide C (C24) [Golgi] + diglyceride (1-16:0, 2-16:1) [Golgi membrane] | several | 2.-.-.- | IPT1 | 18296751, 9368028
r_3397: inositolphosphotransferase (PI (1-16:1, 2-16:1) MIPC-C (C24)) | mannosylinositol phosphorylceramide C (C24) [Golgi] + 1-phosphatidyl-1D-myo-inositol (1-16:1, 2-16:1) [Golgi membrane] => inositol phosphomannosylinositol phosphoceramide C (C24) [Golgi] + diglyceride (1-16:1, 2-16:1) [Golgi membrane] | several | 2.-.-.- | IPT1 | 18296751, 9368028
r_3398: inositolphosphotransferase (PI (1-18:0, 2-16:1) MIPC-C (C24)) | mannosylinositol phosphorylceramide C (C24) [Golgi] + 1-phosphatidyl-1D-myo-inositol (1-18:0, 2-16:1) [Golgi membrane] => inositol phosphomannosylinositol phosphoceramide C (C24) [Golgi] + diglyceride (1-18:0, 2-16:1) [Golgi membrane] | several | 2.-.-.- | IPT1 | 18296751, 9368028
r_3399: inositolphosphotransferase (PI (1-18:1, 2-16:1) MIPC-C (C24)) | mannosylinositol phosphorylceramide C (C24) [Golgi] + 1-phosphatidyl-1D-myo-inositol (1-18:1, 2-16:1) [Golgi membrane] => inositol phosphomannosylinositol phosphoceramide C (C24) [Golgi] + diglyceride (1-18:1, 2-16:1) [Golgi membrane] | several | 2.-.-.- | IPT1 | 18296751, 9368028
r_3400: inositolphosphotransferase (PI (1-16:0, 2-18:1) MIPC-C (C24)) | mannosylinositol phosphorylceramide C (C24) [Golgi] + 1-phosphatidyl-1D-myo-inositol (1-16:0, 2-18:1) [Golgi membrane] => inositol phosphomannosylinositol phosphoceramide C (C24) [Golgi] + diglyceride (1-16:0, 2-18:1) [Golgi membrane] | several | 2.-.-.- | IPT1 | 18296751, 9368028
r_3401: inositolphosphotransferase (PI (1-16:1, 2-18:1) MIPC-C (C24)) | mannosylinositol phosphorylceramide C (C24) [Golgi] + 1-phosphatidyl-1D-myo-inositol (1-16:1, 2-18:1) [Golgi membrane] => inositol phosphomannosylinositol phosphoceramide C (C24) [Golgi] + diglyceride (1-16:1, 2-18:1) [Golgi membrane] | several | 2.-.-.- | IPT1 | 18296751, 9368028
r_3402: inositolphosphotransferase (PI (1-18:0, 2-18:1) MIPC-C (C24)) | mannosylinositol phosphorylceramide C (C24) [Golgi] + 1-phosphatidyl-1D-myo-inositol (1-18:0, 2-18:1) [Golgi membrane] => inositol phosphomannosylinositol phosphoceramide C (C24) [Golgi] + diglyceride (1-18:0, 2-18:1) [Golgi membrane] | several | 2.-.-.- | IPT1 | 18296751, 9368028
r_3403: inositolphosphotransferase (PI (1-18:1, 2-18:1) MIPC-C (C24)) | mannosylinositol phosphorylceramide C (C24) [Golgi] + 1-phosphatidyl-1D-myo-inositol (1-18:1, 2-18:1) [Golgi membrane] => inositol phosphomannosylinositol phosphoceramide C (C24) [Golgi] + diglyceride (1-18:1, 2-18:1) [Golgi membrane] | several | 2.-.-.- | IPT1 | 18296751, 9368028
r_3477: IPC synthase (PI (1-16:1, 2-16:1) ceramide-3 (C24)) | ceramide-3 (C24) [Golgi] + 1-phosphatidyl-1D-myo-inositol (1-16:1, 2-16:1) [Golgi membrane] => inositol-P-ceramide C (C24) [Golgi] + diglyceride (1-16:1, 2-16:1) [Golgi membrane] | several | 2.-.-.- | KEI1 and AUR1 | 18296751, 9092515
r_3478: IPC synthase (PI (1-18:0, 2-16:1) ceramide-3 (C24)) | ceramide-3 (C24) [Golgi] + 1-phosphatidyl-1D-myo-inositol (1-18:0, 2-16:1) [Golgi membrane] => inositol-P-ceramide C (C24) [Golgi] + diglyceride (1-18:0, 2-16:1) [Golgi membrane] | several | 2.-.-.- | KEI1 and AUR1 | 18296751, 9092515
r_3479: IPC synthase (PI (1-18:1, 2-16:1) ceramide-3 (C24)) | ceramide-3 (C24) [Golgi] + 1-phosphatidyl-1D-myo-inositol (1-18:1, 2-16:1) [Golgi membrane] => inositol-P-ceramide C (C24) [Golgi] + diglyceride (1-18:1, 2-16:1) [Golgi membrane] | several | 2.-.-.- | KEI1 and AUR1 | 18296751, 9092515
r_3480: IPC synthase (PI (1-16:0, 2-18:1) ceramide-3 (C24)) | ceramide-3 (C24) [Golgi] + 1-phosphatidyl-1D-myo-inositol (1-16:0, 2-18:1) [Golgi membrane] => inositol-P-ceramide C (C24) [Golgi] + diglyceride (1-16:0, 2-18:1) [Golgi membrane] | several | 2.-.-.- | KEI1 and AUR1 | 18296751, 9092515
r_3481: IPC synthase (PI (1-16:1, 2-18:1) ceramide-3 (C24)) | ceramide-3 (C24) [Golgi] + 1-phosphatidyl-1D-myo-inositol (1-16:1, 2-18:1) [Golgi membrane] => inositol-P-ceramide C (C24) [Golgi] + diglyceride (1-16:1, 2-18:1) [Golgi membrane] | several | 2.-.-.- | KEI1 and AUR1 | 18296751, 9092515
r_3482: IPC synthase (PI (1-18:0, 2-18:1) ceramide-3 (C24)) | ceramide-3 (C24) [Golgi] + 1-phosphatidyl-1D-myo-inositol (1-18:0, 2-18:1) [Golgi membrane] => inositol-P-ceramide C (C24) [Golgi] + diglyceride (1-18:0, 2-18:1) [Golgi membrane] | several | 2.-.-.- | KEI1 and AUR1 | 18296751, 9092515
r_3483: IPC synthase (PI (1-18:1, 2-18:1) ceramide-3 (C24)) | ceramide-3 (C24) [Golgi] + 1-phosphatidyl-1D-myo-inositol (1-18:1, 2-18:1) [Golgi membrane] => inositol-P-ceramide C (C24) [Golgi] + diglyceride (1-18:1, 2-18:1) [Golgi membrane] | several | 2.-.-.- | KEI1 and AUR1 | 18296751, 9092515
r_3484: IPC synthase (PI (1-16:0, 2-16:1) ceramide-3 (C26)) | ceramide-3 (C26) [Golgi] + 1-phosphatidyl-1D-myo-inositol (1-16:0, 2-16:1) [Golgi membrane] => inositol-P-ceramide C (C26) [Golgi] + diglyceride (1-16:0, 2-16:1) [Golgi membrane] | several | 2.-.-.- | KEI1 and AUR1 | 18296751, 9092515
r_0754: MIPC synthase | GDP-alpha-D-mannose + inositol-P-ceramide C (C26) => GDP + H+ + mannosylinositol phosphorylceramide C (C26) | Golgi | 2.-.-.-, 2.4.-.- | (CSG2 and CSH1) or (CSG2 and SUR1) | 12954640, 18296751
r_3404: inositolphosphotransferase (PI (1-16:0, 2-16:1) MIPC-C (C26)) | mannosylinositol phosphorylceramide C (C26) [Golgi] + 1-phosphatidyl-1D-myo-inositol (1-16:0, 2-16:1) [Golgi membrane] => inositol phosphomannosylinositol phosphoceramide C (C26) [Golgi] + diglyceride (1-16:0, 2-16:1) [Golgi membrane] | several | 2.-.-.- | IPT1 | 18296751, 9368028
r_3405: inositolphosphotransferase (PI (1-16:1, 2-16:1) MIPC-C (C26)) | mannosylinositol phosphorylceramide C (C26) [Golgi] + 1-phosphatidyl-1D-myo-inositol (1-16:1, 2-16:1) [Golgi membrane] => inositol phosphomannosylinositol phosphoceramide C (C26) [Golgi] + diglyceride (1-16:1, 2-16:1) [Golgi membrane] | several | 2.-.-.- | IPT1 | 18296751, 9368028
r_3406: inositolphosphotransferase (PI (1-18:0, 2-16:1) MIPC-C (C26)) | mannosylinositol phosphorylceramide C (C26) [Golgi] + 1-phosphatidyl-1D-myo-inositol (1-18:0, 2-16:1) [Golgi membrane] => inositol phosphomannosylinositol phosphoceramide C (C26) [Golgi] + diglyceride (1-18:0, 2-16:1) [Golgi membrane] | several | 2.-.-.- | IPT1 | 18296751, 9368028
r_3407: inositolphosphotransferase (PI (1-18:1, 2-16:1) MIPC-C (C26)) | mannosylinositol phosphorylceramide C (C26) [Golgi] + 1-phosphatidyl-1D-myo-inositol (1-18:1, 2-16:1) [Golgi membrane] => inositol phosphomannosylinositol phosphoceramide C (C26) [Golgi] + diglyceride (1-18:1, 2-16:1) [Golgi membrane] | several | 2.-.-.- | IPT1 | 18296751, 9368028
r_3408: inositolphosphotransferase (PI (1-16:0, 2-18:1) MIPC-C (C26)) | mannosylinositol phosphorylceramide C (C26) [Golgi] + 1-phosphatidyl-1D-myo-inositol (1-16:0, 2-18:1) [Golgi membrane] => inositol phosphomannosylinositol phosphoceramide C (C26) [Golgi] + diglyceride (1-16:0, 2-18:1) [Golgi membrane] | several | 2.-.-.- | IPT1 | 18296751, 9368028
r_3409: inositolphosphotransferase (PI (1-16:1, 2-18:1) MIPC-C (C26)) | mannosylinositol phosphorylceramide C (C26) [Golgi] + 1-phosphatidyl-1D-myo-inositol (1-16:1, 2-18:1) [Golgi membrane] => inositol phosphomannosylinositol phosphoceramide C (C26) [Golgi] + diglyceride (1-16:1, 2-18:1) [Golgi membrane] | several | 2.-.-.- | IPT1 | 18296751, 9368028
r_3410: inositolphosphotransferase (PI (1-18:0, 2-18:1) MIPC-C (C26)) | mannosylinositol phosphorylceramide C (C26) [Golgi] + 1-phosphatidyl-1D-myo-inositol (1-18:0, 2-18:1) [Golgi membrane] => inositol phosphomannosylinositol phosphoceramide C (C26) [Golgi] + diglyceride (1-18:0, 2-18:1) [Golgi membrane] | several | 2.-.-.- | IPT1 | 18296751, 9368028
r_3411: inositolphosphotransferase (PI (1-18:1, 2-18:1) MIPC-C (C26)) | mannosylinositol phosphorylceramide C (C26) [Golgi] + 1-phosphatidyl-1D-myo-inositol (1-18:1, 2-18:1) [Golgi membrane] => inositol phosphomannosylinositol phosphoceramide C (C26) [Golgi] + diglyceride (1-18:1, 2-18:1) [Golgi membrane] | several | 2.-.-.- | IPT1 | 18296751, 9368028
r_3485: IPC synthase (PI (1-16:1, 2-16:1) ceramide-3 (C26)) | ceramide-3 (C26) [Golgi] + 1-phosphatidyl-1D-myo-inositol (1-16:1, 2-16:1) [Golgi membrane] => inositol-P-ceramide C (C26) [Golgi] + diglyceride (1-16:1, 2-16:1) [Golgi membrane] | several | 2.-.-.- | KEI1 and AUR1 | 18296751, 9092515
r_3486: IPC synthase (PI (1-18:0, 2-16:1) ceramide-3 (C26)) | ceramide-3 (C26) [Golgi] + 1-phosphatidyl-1D-myo-inositol (1-18:0, 2-16:1) [Golgi membrane] => inositol-P-ceramide C (C26) [Golgi] + diglyceride (1-18:0, 2-16:1) [Golgi membrane] | several | 2.-.-.- | KEI1 and AUR1 | 18296751, 9092515
r_3487: IPC synthase (PI (1-18:1, 2-16:1) ceramide-3 (C26)) | ceramide-3 (C26) [Golgi] + 1-phosphatidyl-1D-myo-inositol (1-18:1, 2-16:1) [Golgi membrane] => inositol-P-ceramide C (C26) [Golgi] + diglyceride (1-18:1, 2-16:1) [Golgi membrane] | several | 2.-.-.- | KEI1 and AUR1 | 18296751, 9092515
r_3488: IPC synthase (PI (1-16:0, 2-18:1) ceramide-3 (C26)) | ceramide-3 (C26) [Golgi] + 1-phosphatidyl-1D-myo-inositol (1-16:0, 2-18:1) [Golgi membrane] => inositol-P-ceramide C (C26) [Golgi] + diglyceride (1-16:0, 2-18:1) [Golgi membrane] | several | 2.-.-.- | KEI1 and AUR1 | 18296751, 9092515
r_3489: IPC synthase (PI (1-16:1, 2-18:1) ceramide-3 (C26)) | ceramide-3 (C26) [Golgi] + 1-phosphatidyl-1D-myo-inositol (1-16:1, 2-18:1) [Golgi membrane] => inositol-P-ceramide C (C26) [Golgi] + diglyceride (1-16:1, 2-18:1) [Golgi membrane] | several | 2.-.-.- | KEI1 and AUR1 | 18296751, 9092515
r_3490: IPC synthase (PI (1-18:0, 2-18:1) ceramide-3 (C26)) | ceramide-3 (C26) [Golgi] + 1-phosphatidyl-1D-myo-inositol (1-18:0, 2-18:1) [Golgi membrane] => inositol-P-ceramide C (C26) [Golgi] + diglyceride (1-18:0, 2-18:1) [Golgi membrane] | several | 2.-.-.- | KEI1 and AUR1 | 18296751, 9092515
r_3491: IPC synthase (PI (1-18:1, 2-18:1) ceramide-3 (C26)) | ceramide-3 (C26) [Golgi] + 1-phosphatidyl-1D-myo-inositol (1-18:1, 2-18:1) [Golgi membrane] => inositol-P-ceramide C (C26) [Golgi] + diglyceride (1-18:1, 2-18:1) [Golgi membrane] | several | 2.-.-.- | KEI1 and AUR1 | 18296751, 9092515
r_3492: IPC synthase (PI (1-16:0, 2-16:1) ceramide-4 (C24)) | ceramide-4 (C24) [Golgi] + 1-phosphatidyl-1D-myo-inositol (1-16:0, 2-16:1) [Golgi membrane] => inositol-P-ceramide D (C24) [Golgi] + diglyceride (1-16:0, 2-16:1) [Golgi membrane] | several | 2.-.-.- | KEI1 and AUR1 | 18296751, 9092515
r_0755: MIPC synthase | GDP-alpha-D-mannose + inositol-P-ceramide D (C24) => GDP + H+ + mannosylinositol phosphorylceramide D (C24) | Golgi | 2.-.-.-, 2.4.-.- | (CSG2 and CSH1) or (CSG2 and SUR1) | 12954640, 18296751
r_3412: inositolphosphotransferase (PI (1-16:0, 2-16:1) MIPC-D (C24)) | mannosylinositol phosphorylceramide D (C24) [Golgi] + 1-phosphatidyl-1D-myo-inositol (1-16:0, 2-16:1) [Golgi membrane] => inositol phosphomannosylinositol phosphoceramide D (C24) [Golgi] + diglyceride (1-16:0, 2-16:1) [Golgi membrane] | several | 2.-.-.- | IPT1 | 18296751, 9368028
r_3413: inositolphosphotransferase (PI (1-16:1, 2-16:1) MIPC-D (C24)) | mannosylinositol phosphorylceramide D (C24) [Golgi] + 1-phosphatidyl-1D-myo-inositol (1-16:1, 2-16:1) [Golgi membrane] => inositol phosphomannosylinositol phosphoceramide D (C24) [Golgi] + diglyceride (1-16:1, 2-16:1) [Golgi membrane] | several | 2.-.-.- | IPT1 | 18296751, 9368028
r_3414: inositolphosphotransferase (PI (1-18:0, 2-16:1) MIPC-D (C24)) | mannosylinositol phosphorylceramide D (C24) [Golgi] + 1-phosphatidyl-1D-myo-inositol (1-18:0, 2-16:1) [Golgi membrane] => inositol phosphomannosylinositol phosphoceramide D (C24) [Golgi] + diglyceride (1-18:0, 2-16:1) [Golgi membrane] | several | 2.-.-.- | IPT1 | 18296751, 9368028
r_3415: inositolphosphotransferase (PI (1-18:1, 2-16:1) MIPC-D (C24)) | mannosylinositol phosphorylceramide D (C24) [Golgi] + 1-phosphatidyl-1D-myo-inositol (1-18:1, 2-16:1) [Golgi membrane] => inositol phosphomannosylinositol phosphoceramide D (C24) [Golgi] + diglyceride (1-18:1, 2-16:1) [Golgi membrane] | several | 2.-.-.- | IPT1 | 18296751, 9368028
r_3416: inositolphosphotransferase (PI (1-16:0, 2-18:1) MIPC-D (C24)) | mannosylinositol phosphorylceramide D (C24) [Golgi] + 1-phosphatidyl-1D-myo-inositol (1-16:0, 2-18:1) [Golgi membrane] => inositol phosphomannosylinositol phosphoceramide D (C24) [Golgi] + diglyceride (1-16:0, 2-18:1) [Golgi membrane] | several | 2.-.-.- | IPT1 | 18296751, 9368028
r_3417: inositolphosphotransferase (PI (1-16:1, 2-18:1) MIPC-D (C24)) | mannosylinositol phosphorylceramide D (C24) [Golgi] + 1-phosphatidyl-1D-myo-inositol (1-16:1, 2-18:1) [Golgi membrane] => inositol phosphomannosylinositol phosphoceramide D (C24) [Golgi] + diglyceride (1-16:1, 2-18:1) [Golgi membrane] | several | 2.-.-.- | IPT1 | 18296751, 9368028
r_3418: inositolphosphotransferase (PI (1-18:0, 2-18:1) MIPC-D (C24)) | mannosylinositol phosphorylceramide D (C24) [Golgi] + 1-phosphatidyl-1D-myo-inositol (1-18:0, 2-18:1) [Golgi membrane] => inositol phosphomannosylinositol phosphoceramide D (C24) [Golgi] + diglyceride (1-18:0, 2-18:1) [Golgi membrane] | several | 2.-.-.- | IPT1 | 18296751, 9368028
r_3419: inositolphosphotransferase (PI (1-18:1, 2-18:1) MIPC-D (C24)) | mannosylinositol phosphorylceramide D (C24) [Golgi] + 1-phosphatidyl-1D-myo-inositol (1-18:1, 2-18:1) [Golgi membrane] => inositol phosphomannosylinositol phosphoceramide D (C24) [Golgi] + diglyceride (1-18:1, 2-18:1) [Golgi membrane] | several | 2.-.-.- | IPT1 | 18296751, 9368028
r_3493: IPC synthase (PI (1-16:1, 2-16:1) ceramide-4 (C24)) | ceramide-4 (C24) [Golgi] + 1-phosphatidyl-1D-myo-inositol (1-16:1, 2-16:1) [Golgi membrane] => inositol-P-ceramide D (C24) [Golgi] + diglyceride (1-16:1, 2-16:1) [Golgi membrane] | several | 2.-.-.- | KEI1 and AUR1 | 18296751, 9092515
r_3494: IPC synthase (PI (1-18:0, 2-16:1) ceramide-4 (C24)) | ceramide-4 (C24) [Golgi] + 1-phosphatidyl-1D-myo-inositol (1-18:0, 2-16:1) [Golgi membrane] => inositol-P-ceramide D (C24) [Golgi] + diglyceride (1-18:0, 2-16:1) [Golgi membrane] | several | 2.-.-.- | KEI1 and AUR1 | 18296751, 9092515
r_3495: IPC synthase (PI (1-18:1, 2-16:1) ceramide-4 (C24)) | ceramide-4 (C24) [Golgi] + 1-phosphatidyl-1D-myo-inositol (1-18:1, 2-16:1) [Golgi membrane] => inositol-P-ceramide D (C24) [Golgi] + diglyceride (1-18:1, 2-16:1) [Golgi membrane] | several | 2.-.-.- | KEI1 and AUR1 | 18296751, 9092515
r_3496: IPC synthase (PI (1-16:0, 2-18:1) ceramide-4 (C24)) | ceramide-4 (C24) [Golgi] + 1-phosphatidyl-1D-myo-inositol (1-16:0, 2-18:1) [Golgi membrane] => inositol-P-ceramide D (C24) [Golgi] + diglyceride (1-16:0, 2-18:1) [Golgi membrane] | several | 2.-.-.- | KEI1 and AUR1 | 18296751, 9092515
r_3497: IPC synthase (PI (1-16:1, 2-18:1) ceramide-4 (C24)) | ceramide-4 (C24) [Golgi] + 1-phosphatidyl-1D-myo-inositol (1-16:1, 2-18:1) [Golgi membrane] => inositol-P-ceramide D (C24) [Golgi] + diglyceride (1-16:1, 2-18:1) [Golgi membrane] | several | 2.-.-.- | KEI1 and AUR1 | 18296751, 9092515
r_3498: IPC synthase (PI (1-18:0, 2-18:1) ceramide-4 (C24)) | ceramide-4 (C24) [Golgi] + 1-phosphatidyl-1D-myo-inositol (1-18:0, 2-18:1) [Golgi membrane] => inositol-P-ceramide D (C24) [Golgi] + diglyceride (1-18:0, 2-18:1) [Golgi membrane] | several | 2.-.-.- | KEI1 and AUR1 | 18296751, 9092515
r_3499: IPC synthase (PI (1-18:1, 2-18:1) ceramide-4 (C24)) | ceramide-4 (C24) [Golgi] + 1-phosphatidyl-1D-myo-inositol (1-18:1, 2-18:1) [Golgi membrane] => inositol-P-ceramide D (C24) [Golgi] + diglyceride (1-18:1, 2-18:1) [Golgi membrane] | several | 2.-.-.- | KEI1 and AUR1 | 18296751, 9092515
r_3500: IPC synthase (PI (1-16:0, 2-16:1) ceramide-4 (C26)) | ceramide-4 (C26) [Golgi] + 1-phosphatidyl-1D-myo-inositol (1-16:0, 2-16:1) [Golgi membrane] => inositol-P-ceramide D (C26) [Golgi] + diglyceride (1-16:0, 2-16:1) [Golgi membrane] | several | 2.-.-.- | KEI1 and AUR1 | 18296751, 9092515
r_0756: MIPC synthase | GDP-alpha-D-mannose + inositol-P-ceramide D (C26) => GDP + H+ + mannosylinositol phosphorylceramide D (C26) | Golgi | 2.-.-.-, 2.4.-.- | (CSG2 and CSH1) or (CSG2 and SUR1) | 12954640, 18296751
r_3420: inositolphosphotransferase (PI (1-16:0, 2-16:1) MIPC-D (C26)) | mannosylinositol phosphorylceramide D (C26) [Golgi] + 1-phosphatidyl-1D-myo-inositol (1-16:0, 2-16:1) [Golgi membrane] => inositol phosphomannosylinositol phosphoceramide D (C26) [Golgi] + diglyceride (1-16:0, 2-16:1) [Golgi membrane] | several | 2.-.-.- | IPT1 | 18296751, 9368028
r_3421: inositolphosphotransferase (PI (1-16:1, 2-16:1) MIPC-D (C26)) | mannosylinositol phosphorylceramide D (C26) [Golgi] + 1-phosphatidyl-1D-myo-inositol (1-16:1, 2-16:1) [Golgi membrane] => inositol phosphomannosylinositol phosphoceramide D (C26) [Golgi] + diglyceride (1-16:1, 2-16:1) [Golgi membrane] | several | 2.-.-.- | IPT1 | 18296751, 9368028
r_3422: inositolphosphotransferase (PI (1-18:0, 2-16:1) MIPC-D (C26)) | mannosylinositol phosphorylceramide D (C26) [Golgi] + 1-phosphatidyl-1D-myo-inositol (1-18:0, 2-16:1) [Golgi membrane] => inositol phosphomannosylinositol phosphoceramide D (C26) [Golgi] + diglyceride (1-18:0, 2-16:1) [Golgi membrane] | several | 2.-.-.- | IPT1 | 18296751, 9368028
r_3423: inositolphosphotransferase (PI (1-18:1, 2-16:1) MIPC-D (C26)) | mannosylinositol phosphorylceramide D (C26) [Golgi] + 1-phosphatidyl-1D-myo-inositol (1-18:1, 2-16:1) [Golgi membrane] => inositol phosphomannosylinositol phosphoceramide D (C26) [Golgi] + diglyceride (1-18:1, 2-16:1) [Golgi membrane] | several | 2.-.-.- | IPT1 | 18296751, 9368028
r_3424: inositolphosphotransferase (PI (1-16:0, 2-18:1) MIPC-D (C26)) | mannosylinositol phosphorylceramide D (C26) [Golgi] + 1-phosphatidyl-1D-myo-inositol (1-16:0, 2-18:1) [Golgi membrane] => inositol phosphomannosylinositol phosphoceramide D (C26) [Golgi] + diglyceride (1-16:0, 2-18:1) [Golgi membrane] | several | 2.-.-.- | IPT1 | 18296751, 9368028
r_3425: inositolphosphotransferase (PI (1-16:1, 2-18:1) MIPC-D (C26)) | mannosylinositol phosphorylceramide D (C26) [Golgi] + 1-phosphatidyl-1D-myo-inositol (1-16:1, 2-18:1) [Golgi membrane] => inositol phosphomannosylinositol phosphoceramide D (C26) [Golgi] + diglyceride (1-16:1, 2-18:1) [Golgi membrane] | several | 2.-.-.- | IPT1 | 18296751, 9368028
r_3426: inositolphosphotransferase (PI (1-18:0, 2-18:1) MIPC-D (C26)) | mannosylinositol phosphorylceramide D (C26) [Golgi] + 1-phosphatidyl-1D-myo-inositol (1-18:0, 2-18:1) [Golgi membrane] => inositol phosphomannosylinositol phosphoceramide D (C26) [Golgi] + diglyceride (1-18:0, 2-18:1) [Golgi membrane] | several | 2.-.-.- | IPT1 | 18296751, 9368028
r_3427: inositolphosphotransferase (PI (1-18:1, 2-18:1) MIPC-D (C26)) | mannosylinositol phosphorylceramide D (C26) [Golgi] + 1-phosphatidyl-1D-myo-inositol (1-18:1, 2-18:1) [Golgi membrane] => inositol phosphomannosylinositol phosphoceramide D (C26) [Golgi] + diglyceride (1-18:1, 2-18:1) [Golgi membrane] | several | 2.-.-.- | IPT1 | 18296751, 9368028
r_3501: IPC synthase (PI (1-16:1, 2-16:1) ceramide-4 (C26)) | ceramide-4 (C26) [Golgi] + 1-phosphatidyl-1D-myo-inositol (1-16:1, 2-16:1) [Golgi membrane] => inositol-P-ceramide D (C26) [Golgi] + diglyceride (1-16:1, 2-16:1) [Golgi membrane] | several | 2.-.-.- | KEI1 and AUR1 | 18296751, 9092515
r_3502: IPC synthase (PI (1-18:0, 2-16:1) ceramide-4 (C26)) | ceramide-4 (C26) [Golgi] + 1-phosphatidyl-1D-myo-inositol (1-18:0, 2-16:1) [Golgi membrane] => inositol-P-ceramide D (C26) [Golgi] + diglyceride (1-18:0, 2-16:1) [Golgi membrane] | several | 2.-.-.- | KEI1 and AUR1 | 18296751, 9092515
r_3503: IPC synthase (PI (1-18:1, 2-16:1) ceramide-4 (C26)) | ceramide-4 (C26) [Golgi] + 1-phosphatidyl-1D-myo-inositol (1-18:1, 2-16:1) [Golgi membrane] => inositol-P-ceramide D (C26) [Golgi] + diglyceride (1-18:1, 2-16:1) [Golgi membrane] | several | 2.-.-.- | KEI1 and AUR1 | 18296751, 9092515
r_3504: IPC synthase (PI (1-16:0, 2-18:1) ceramide-4 (C26)) | ceramide-4 (C26) [Golgi] + 1-phosphatidyl-1D-myo-inositol (1-16:0, 2-18:1) [Golgi membrane] => inositol-P-ceramide D (C26) [Golgi] + diglyceride (1-16:0, 2-18:1) [Golgi membrane] | several | 2.-.-.- | KEI1 and AUR1 | 18296751, 9092515
r_3505: IPC synthase (PI (1-16:1, 2-18:1) ceramide-4 (C26)) | ceramide-4 (C26) [Golgi] + 1-phosphatidyl-1D-myo-inositol (1-16:1, 2-18:1) [Golgi membrane] => inositol-P-ceramide D (C26) [Golgi] + diglyceride (1-16:1, 2-18:1) [Golgi membrane] | several | 2.-.-.- | KEI1 and AUR1 | 18296751, 9092515
r_3506: IPC synthase (PI (1-18:0, 2-18:1) ceramide-4 (C26)) | ceramide-4 (C26) [Golgi] + 1-phosphatidyl-1D-myo-inositol (1-18:0, 2-18:1) [Golgi membrane] => inositol-P-ceramide D (C26) [Golgi] + diglyceride (1-18:0, 2-18:1) [Golgi membrane] | several | 2.-.-.- | KEI1 and AUR1 | 18296751, 9092515
r_3507: IPC synthase (PI (1-18:1, 2-18:1) ceramide-4 (C26)) | ceramide-4 (C26) [Golgi] + 1-phosphatidyl-1D-myo-inositol (1-18:1, 2-18:1) [Golgi membrane] => inositol-P-ceramide D (C26) [Golgi] + diglyceride (1-18:1, 2-18:1) [Golgi membrane] | several | 2.-.-.- | KEI1 and AUR1 | 18296751, 9092515